yeast_1 (YeastsModels): Alanine and Aspartate Metabolism
Organism: Saccharomyces cerevisiae
11 reactions.

- 2-Oxoglutarate + L-Alanine <=> L-Glutamate + Pyruvate in the cytoplasm. L-alanine transaminase (EC 2.6.1.2), no gene assigned.
- L-Aspartate + ATP + L-Glutamine + H2O <=> AMP + L-Asparagine + L-Glutamate + H+ + Diphosphate in the cytoplasm. asparagine synthase (glutamine-hydrolysing) (EC 6.3.5.4), no gene assigned. PMID 9881155.
- L-Aspartate + ATP + L-Glutamine + H2O <=> AMP + L-Asparagine + L-Glutamate + H+ + Diphosphate in the cytoplasm. asparagine synthase (glutamine-hydrolysing) (EC 6.3.5.4), no gene assigned. PMID 9881155.
- 2-Oxoglutarate + L-Aspartate <=> L-Glutamate + Oxaloacetate in the cytoplasm. aspartate transaminase (EC 2.6.1.1), no gene assigned. PMID 1859361.
- 2-Oxoglutarate + L-Alanine <=> L-Glutamate + Pyruvate in the mitochondrion. L-alanine transaminase, mitochondrial (EC 2.6.1.2), no gene assigned.
- 2-Oxoglutarate + L-Aspartate <=> L-Glutamate + Oxaloacetate in the mitochondrion. aspartate transaminase (EC 2.6.1.1), no gene assigned. PMID 1482685.
- L-Aspartate + ATP <=> 4-Phospho-L-aspartate + ADP in the cytoplasm. aspartate kinase (EC 2.7.2.4), no gene assigned. PMID 9315655.
- 4-Phospho-L-aspartate + H+ + NADPH <=> L-Aspartate 4-semialdehyde + NADP+ + Phosphate in the cytoplasm. aspartate-semialdehyde dehydrogenase (EC 1.2.1.11), no gene assigned. PMID 2570346.
- 2-Oxoglutarate + L-Aspartate <=> L-Glutamate + Oxaloacetate in the peroxisome. aspartate transaminase, peroxisomal (EC 2.6.1.1), no gene assigned. PMID 9288922.
- S-Adenosyl-L-methionine + L-Homocysteine <=> S-Adenosyl-L-homocysteine + H+ + L-Methionine in the cytoplasm. homocysteine S-methyltransferase (EC 2.1.1.10), no gene assigned. PMID 11013242.
- S-Adenosyl-L-methionine + L-Homocysteine <=> S-Adenosyl-L-homocysteine + H+ + L-Methionine in the cytoplasm. homocysteine S-methyltransferase (EC 2.1.1.10), no gene assigned. PMID 11013242.